eciSM966_batch (ecModels, model): Glyoxylate and dicarboxylate metabolism
Organism: an organism that the file does not name
4 reactions and 3 genes.

- 2 hydrogen peroxide -> pmet_r_0134 in the cytoplasm. hydrogen-peroxide:hydrogen-peroxide oxidoreductase (arm), encoded by CTA1 or CTT1.
- pmet_r_0134 + 3.268e-10 prot_W0TDG7 -> 2 H2O + oxygen in the cytoplasm. hydrogen-peroxide:hydrogen-peroxide oxidoreductase (No1), encoded by CTA1.
- pmet_r_0134 + 3.268e-10 prot_W0TDD2 -> 2 H2O + oxygen in the cytoplasm. hydrogen-peroxide:hydrogen-peroxide oxidoreductase (No2), encoded by CTT1.
- isocitrate + 3.2951e-05 prot_W0TEG0 -> glyoxylate + succinate in the cytoplasm. isocitrate glyoxylate-lyase (succinate-forming) (No1), encoded by ICL1.

Genes: CTA1, CTT1, ICL1